Butanoate metabolism in Lactobacillus kunkeei MP2
Subsystem of EMBL GEMs Lactobacillus kunkeei MP2, a genome-scale metabolic model of Lactobacillus kunkeei MP2. It holds 5 reactions and 2 genes.
The model file names no subsystems; reactions are grouped by the subsystem or pathway that their identifiers have in BiGG, VMH, KEGG or MetaCyc, so a group may be only a fragment of its pathway.

1. Acetoin dehydrogenase (ACTD), EC 1.1.1.303
   NAD+ + R Acetoin → H+ + NADH + Diacetyl  (cytosol)
   Genes: WP_034530697.1

2. Acetoin dehydrogenase (ACTDa)
   NADP+ + R Acetoin → H+ + NADPH + Diacetyl  (cytosol)
   Genes: WP_034530697.1

3. Butyrate kinase (BUTKr), EC 2.7.2.7
   ATP + Butyrate (n-C4:0) → ADP + Butanoyl phosphate  (cytosol)

4. Phosphate butyryltransferase (PBUTT), EC 2.3.1.19
   Butanoyl-CoA + Phosphate ⇌ CoA + Butanoyl phosphate  (cytosol)
   Genes: WP_034531967.1

5. HCO3 equilibration reaction (HCO3E), EC 4.2.1.1
   CO2 + H2O ⇌ H+ + Bicarbonate  (cytosol)
   Genes: none (spontaneous)

Genes: WP_034530697.1, WP_034531967.1